Amino Acid Metabolism in an organism or community that the file does not name
Subsystem of SRR9220522.asm1 (Gibbons-Lab/2021_microbiome_course_data), a genome-scale metabolic model of an organism or community that the file does not name. It holds 43 reactions and 24 genes.
The model file names no subsystems; reactions are grouped by the subsystem or pathway that their identifiers have in BiGG, VMH, KEGG or MetaCyc, so a group may be only a fragment of its pathway.

1. 2-Acetolactate methylmutase
   (S)-2-Acetolactate → 2-Oxo-3-hydroxyisovalerate  (cytosol)
   Genes: k141_19_90

2. (R)-2,3-Dihydroxy-3-methylbutanoate:NADP+ oxidoreductase
   (R)-2,3-Dihydroxy-3-methylbutanoate + NADP+ ⇌ 2-Oxo-3-hydroxyisovalerate + H+ + NADPH  (cytosol)
   Genes: k141_19_90

3. 2 methylbutanal dehydrogenase acid forming
   2 methylbutyraldehyde + H2O + NAD+ ⇌ 2 methyl butanoic acid + 2 H+ + NADH  (cytosol)

4. O3-Acetyl-L-serine acetate-lyase (adding hydrogen sulfide)
   O-Acetyl-L-serine + Reduced thioredoxin + Thiosulfate → Acetate + L-Cysteine + Sulfite + Oxidized thioredoxin + H+  (cytosol)
   Genes: k141_10_16

5. Aspartate transaminase
   2-Oxoglutarate + L-Cysteine → L-Glutamate + Mercaptopyruvate  (cytosol)
   Genes: k141_19_280

6. Acetyldiaminopimelate transaminase
   2-Oxoglutarate + N6 Acetyl LL 2 6 diaminoheptanedioate + H+ ⇌ N Acetyl L 2 amino 6 oxopimelate + L-Glutamate  (cytosol)

7. Aminopeptidase
   Ala L glu L + H2O ⇌ L-Alanine + L-Glutamate  (cytosol)
   Genes: k141_17_117

8. L-alanine dehydrogenase, EC 1.4.1.1
   L-Alanine + H2O + NAD+ → H+ + NADH + Ammonium + Pyruvate  (cytosol)
   Genes: k141_10_291

9. Aminopeptidase
   Ala L asp L + H2O ⇌ L-Alanine + L-Aspartate  (cytosol)
   Genes: k141_17_117

10. Aminopeptidase
   H2O + H+ + Met L ala L C8H16N2O3S ⇌ L-Alanine + L-Methionine  (cytosol)
   Genes: k141_17_117

11. Aminopeptidase
   Gly asp L + H2O ⇌ L-Aspartate + Glycine  (cytosol)
   Genes: k141_17_117

12. Argininosuccinate synthase, reversible
   L-Aspartate + ATP + L-Citrulline → AMP + N(omega)-(L-Arginino)succinate + Diphosphate + H+  (cytosol)
   Genes: k141_10_512

13. Aminopeptidase
   Gly asn L + H2O ⇌ L-Asparagine + Glycine  (cytosol)
   Genes: k141_17_117

14. Aminopeptidase
   Gly glu L + H2O ⇌ L-Glutamate + Glycine  (cytosol)
   Genes: k141_17_117

15. Ornithine transacetylase, EC 2.3.1.35
   N2-Acetyl-L-ornithine + L-Glutamate ⇌ N-Acetyl-L-glutamate + Ornithine  (cytosol)
   Genes: k141_10_517

16. Ornithine carbamoyltransferase
   Carbamoyl phosphate + Ornithine ⇌ L-Citrulline + H+ + Phosphate  (cytosol)
   Genes: k141_10_514

17. Aminopeptidase
   Gly pro L C7H12N2O3 + H2O → Glycine + H+ + L-Proline  (cytosol)
   Genes: k141_17_117

18. Aminopeptidase
   H2O + Proline-histidine-glutamine tripeptide → L-Glutamate + L-Histidine + L-Proline  (cytosol)
   Genes: k141_17_117

19. Aminopeptidase
   H2O + Serine-glutamine-glycine tripeptide → L-Glutamate + Glycine + L-Serine  (cytosol)
   Genes: k141_17_117

20. Aspartate-semialdehyde dehydrogenase
   4-Phospho-L-aspartate + NADPH + H+ ⇌ L-Aspartate 4-semialdehyde + NADP+ + Phosphate  (cytosol)

21. Carbamoyl-phosphate synthase (glutamine-hydrolysing)
   2 ATP + L-Glutamine + H2O + Bicarbonate → 2 ADP + Carbamoyl phosphate + L-Glutamate + 2 H+ + Phosphate  (cytosol)
   Genes: k141_10_79 and k141_10_80

22. Chorismate synthase
   5-O-(1-Carboxyvinyl)-3-phosphoshikimate → Chorismate + Phosphate  (cytosol)
   Genes: k141_10_270

23. Cystathionine gamma-lyase
   O-Acetyl-L-serine + L-Homocysteine → Acetate + L-Cystathionine + H+  (cytosol)
   Genes: k141_10_17

24. 3-dehydroquinate synthase
   2-Dehydro-3-deoxy-D-arabino-heptonate 7-phosphate → 3-Dehydroquinate + Phosphate  (cytosol)
   Genes: k141_10_271

25. Homoserine kinase
   ATP + L-Homoserine → ADP + O-Phospho-L-homoserine + H+  (cytosol)
   Genes: k141_20_92

26. 3-isopropylmalate dehydrogenase
   3-Carboxy-2-hydroxy-4-methylpentanoate + NAD+ → (2S)-2-isopropyl-3-oxosuccinate + H+ + NADH  (cytosol)
   Genes: k141_16_53

27. (2S)-2-isopropyl-3-oxosuccinate decarboxylation (spontaneous)
   (2S)-2-isopropyl-3-oxosuccinate + H+ → 4-Methyl-2-oxopentanoate + CO2  (cytosol)

28. LL-diaminopimelate aminotransferase, EC 2.6.1.83
   LL-2,6-Diaminoheptanedioate + 2-Oxoglutarate → L-Glutamate + H2O + H+ + 2,3,4,5-Tetrahydrodipicolinate  (cytosol)
   Genes: k141_10_39

29. L-Histidinol NAD oxidoreductase
   L-Histidinol + NAD+ → H+ + L-Histidinal + NADH  (cytosol)
   Genes: k141_17_162

30. L-Histidinal NAD oxidoreductase
   H2O + L-Histidinal + NAD+ → 2 H+ + L-Histidine + NADH  (cytosol)
   Genes: k141_17_162

31. 5-methyltetrahydropteroyltriglutamate methyltransferase
   S-Adenosyl-L-homocysteine + H+ + 5 Methyltetrahydropteroyltri L glutamate C25H36N8O12 ⇌ S-Adenosyl-L-methionine + Tetrahydropteroyltri L glutamate C24H34N8O12  (cytosol)
   Genes: k141_10_328

32. Pyridoxal-5-phosphate synthase
   Glyceraldehyde 3-phosphate + L-Glutamine + Alpha-D-Ribose 5-phosphate → L-Glutamate + 3 H2O + H+ + Phosphate + Pyridoxal 5'-phosphate  (cytosol)
   Genes: k141_20_100 and k141_20_101

33. Pyridoxal-5-phosphate synthase
   Glyceraldehyde 3-phosphate + L-Glutamine + D-Ribulose 5-phosphate → L-Glutamate + 3 H2O + H+ + Phosphate + Pyridoxal 5'-phosphate  (cytosol)
   Genes: k141_20_100 and k141_20_101

34. Phosphoribosyl-ATP pyrophosphatase
   H2O + 1-(5-Phosphoribosyl)-ATP → Diphosphate + 1-(5-Phosphoribosyl)-AMP + H+  (cytosol)
   Genes: k141_10_463

35. 2 oxobutanoyl coa phosphotransacetylation
   2-Methylbutanoyl-CoA + Phosphate → 2 methylbutanoyl p + CoA  (cytosol)
   Genes: k141_10_252

36. 2 methylbutanoyl p acyl kinase
   2 methylbutanoyl p + ADP → 2 methyl butanoic acid + ATP  (cytosol)
   Genes: k141_10_253

37. Isovaleryl coa phosphotransacetylation
   Isovaleryl-CoA + Phosphate → CoA + Isovaleryl phosphate  (cytosol)
   Genes: k141_10_252

38. Isovaleryl p acyl kinase
   ADP + Isovaleryl phosphate → 3 methylbutanoic acid + ATP  (cytosol)
   Genes: k141_10_253

39. Isobutyryl phosphotransacetylase
   Isobutyryl-CoA + Phosphate → CoA + Isobutyryl phosphate  (cytosol)
   Genes: k141_10_252

40. Isobutyryl p acyl kinase
   ADP + Isobutyryl phosphate → 2 methylpropanoic acid + ATP  (cytosol)
   Genes: k141_10_253

41. 2 methylpropanoic acid transport H symport
   2 methylpropanoic acid [cytosol] + H+ [cytosol] ⇌ 2 methylpropanoic acid [extracellular space] + H+ [extracellular space]

42. Phospho-threonine phosphatase
   H2O + L-Threonine O-3-phosphate ⇌ Phosphate + L-Threonine  (cytosol)
   Genes: k141_19_57

43. Phenylpyruvate oxidation chemical
   O2 + Phenylpyruvate → Benzaldehyde + H+ + Oxalate  (cytosol)

Genes: k141_19_90, k141_10_253, k141_10_16, k141_10_291, k141_17_117, k141_10_512, k141_19_280, k141_10_79, k141_10_80, k141_10_270, k141_10_17, k141_10_271, k141_20_92, k141_16_53, k141_10_39, k141_17_162, k141_10_328, k141_10_514, k141_10_517, k141_20_100, k141_20_101, k141_10_463, k141_10_252, k141_19_57